Cardiolipin Biosynthesis CL(18:1(9Z)/22:6(4Z,7Z,10Z,13Z,16Z,19Z)/18:0/18:0) (PW217976)

Organism: Homo sapiens
Category: Metabolic

Summary:
Cardiolipin (CL) is an important component of the inner mitochondrial membrane where it constitutes about 20% of the total lipid composition. It is essential for the optimal function of numerous enzymes that are involved in mitochondrial energy metabolism (Wikipedia). Cardiolipin biosynthesis occurs mainly in the mitochondria, but there also exists an alternative synthesis route for CDP-diacylglycerol that takes place in the endoplasmic reticulum. This second route may supplement this pathway. All membrane-localized enzymes are coloured dark green in the image. First, dihydroxyacetone phosphate (or glycerone phosphate) from glycolysis is used by the cytosolic enzyme glycerol-3-phosphate dehydrogenase [NAD(+)] to synthesize sn-glycerol 3-phosphate. Second, the mitochondrial outer membrane enzyme glycerol-3-phosphate acyltransferase esterifies an acyl-group to the sn-1 position of sn-glycerol 3-phosphate to form 1-acyl-sn-glycerol 3-phosphate (lysophosphatidic acid or LPA). Third, the enzyme 1-acyl-sn-glycerol-3-phosphate acyltransferase converts LPA into phosphatidic acid (PA or 1,2-diacyl-sn-glycerol 3-phosphate) by esterifying an acyl-group to the sn-2 position of the glycerol backbone. PA is then transferred to the inner mitochondrial membrane to continue cardiolipin synthesis. Fourth, magnesium-dependent phosphatidate cytidylyltransferase catalyzes the conversion of PA into CDP-diacylglycerol. Fifth, CDP-diacylglycerol--glycerol-3-phosphate 3-phosphatidyltransferase synthesizes phosphatidylglycerophosphate (PGP). Sixth, phosphatidylglycerophosphatase and protein-tyrosine phosphatase dephosphorylates PGP to form phosphatidylglycerol (PG). Last, cardiolipin synthase catalyzes the synthesis of cardiolipin by transferring a phosphatidyl group from a second CDP-diacylglycerol to PG. It requires a divalent metal cation cofactor.

Proteins:
Glycerol-3-phosphate dehydrogenase [NAD(+)], cytoplasmic (GPD1, P21695); 1-Acyl-sn-glycerol-3-phosphate acyltransferase epsilon (AGPAT5, Q9NUQ2); Phosphatidate cytidylyltransferase 2 (CDS2, O95674); CDP-diacylglycerol--glycerol-3-phosphate 3-phosphatidyltransferase, mitochondrial (PGS1, Q32NB8); Phosphatidylglycerophosphatase and protein-tyrosine phosphatase 1 (PTPMT1, Q8WUK0); Cardiolipin synthase (CRLS1, Q9UJA2); Glycerol-3-phosphate acyltransferase

Genes in the diagram:
GPAM

Metabolites:
CDP-DG(18:0/18:0); CDP-DG(18:1(9Z)/22:6(4Z,7Z,10Z,13Z,16Z,19Z)); Coenzyme A; Cytidine monophosphate; Cytidine triphosphate; Dihydroxyacetone phosphate; Docosahexaenoyl-CoA; Glycerol 3-phosphate; Hydrogen Ion; LysoPA(18:1(9Z)/0:0); NAD; NADH; Oleoyl-CoA; PA(18:1(9Z)/22:6(4Z,7Z,10Z,13Z,16Z,19Z)); PG(16:0/16:0); PGP(18:1(9Z)/22:6(4Z,7Z,10Z,13Z,16Z,19Z)); Phosphate; Pyrophosphate; Water

Reactions among these elements:
1. Dihydroxyacetone phosphate + NADH => Glycerol 3-phosphate + NAD; catalysed by Glycerol-3-phosphate dehydrogenase [NAD(+)], cytoplasmic (GPD1)
2. Oleoyl-CoA + Glycerol 3-phosphate => Coenzyme A + LysoPA(18:1(9Z)/0:0); catalysed by Glycerol-3-phosphate acyltransferase (GPAM), glycerol-3-phosphate acyltransferase
3. LysoPA(18:1(9Z)/0:0) + Docosahexaenoyl-CoA => PA(18:1(9Z)/22:6(4Z,7Z,10Z,13Z,16Z,19Z)) + Coenzyme A; catalysed by 1-Acyl-sn-glycerol-3-phosphate acyltransferase epsilon (AGPAT5)
4. Cytidine triphosphate + PA(18:1(9Z)/22:6(4Z,7Z,10Z,13Z,16Z,19Z)) => Pyrophosphate + CDP-DG(18:1(9Z)/22:6(4Z,7Z,10Z,13Z,16Z,19Z)); catalysed by Phosphatidate cytidylyltransferase 2 (CDS2)
5. CDP-DG(18:1(9Z)/22:6(4Z,7Z,10Z,13Z,16Z,19Z)) + Glycerol 3-phosphate => PGP(18:1(9Z)/22:6(4Z,7Z,10Z,13Z,16Z,19Z)) + Cytidine monophosphate; catalysed by CDP-diacylglycerol--glycerol-3-phosphate 3-phosphatidyltransferase, mitochondrial (PGS1)

References:
PMID 16678169, PMID 21173190, PMID 22409430, PMID 18238778